Arginine and proline metabolism in Lactiplantibacillus fabifermentans DSM 21115
Subsystem of Lactobacillus fabifermentans DSM 21115 (Tjmoutinho/Lactobacillus), a genome-scale metabolic model of Lactiplantibacillus fabifermentans DSM 21115. It holds 19 reactions and 14 genes.
The model file names no subsystems; reactions are grouped by the subsystem or pathway that their identifiers have in BiGG, VMH, KEGG or MetaCyc, so a group may be only a fragment of its pathway.

1. Creatinine iminohydrolase, EC 3.5.4.1, 3.5.4.21
   H2O + H+ + Creatinine ⇌ NH3 + N-Methylhydantoin  (cytosol)
   Genes: 1578_._21_._peg_._2162

2. 1-Pyrroline-4-hydroxy-2-carboxylate aminohydrolase (decyclizing), EC 3.5.4.22
   NH3 + 2,5-Dioxopentanoate → H2O + H+ + 1-Pyrroline-4-hydroxy-2-carboxylate  (cytosol)
   Genes: 1578_._21_._peg_._2164

3. gamma-glutamyl-gamma aminobutyric acid dehydrogenase, EC 1.2.1.-
   H2O + NADP + gamma-glutamyl-gamma-butyraldehyde → NADPH + 2 H+ + gamma-Glutamyl-GABA  (cytosol)
   Genes: 1578_._21_._peg_._2607

4. N2-Acetyl-L-ornithine:2-oxoglutarate aminotransferase, EC 2.6.1.11
   2-Oxoglutarate + N-Acetylornithine ⇌ L-Glutamate + 2-Acetamido-5-oxopentanoate  (cytosol)
   Genes: 1578_._21_._peg_._1717

5. ATP:L-glutamate 5-phosphotransferase, EC 2.7.2.11
   ATP + L-Glutamate ⇌ ADP + L-Glutamyl 5-phosphate  (cytosol)
   Genes: 1578_._21_._peg_._1790

6. L-glutamate-5-semialdehyde:NADP+ 5-oxidoreductase (phosphorylating), EC 1.2.1.41
   NADPH + H+ + L-Glutamyl 5-phosphate → NADP + Phosphate + L-Glutamate5-semialdehyde  (cytosol)
   Genes: 1578_._21_._peg_._1789

7. L-glutamate 5-semialdehyde dehydratase (spontaneous)
   L-Glutamate5-semialdehyde → H2O + H+ + 1-Pyrroline-5-carboxylate  (cytosol)

8. L-Proline:NADP+ 5-oxidoreductase, EC 1.5.1.2
   NADP + L-Proline ⇌ NADPH + 2 H+ + 1-Pyrroline-5-carboxylate  (cytosol)
   Genes: 1578_._21_._peg_._2494

9. L-Proline:NAD+ 5-oxidoreductase, EC 1.5.1.2
   NAD + L-Proline ⇌ NADH + 2 H+ + 1-Pyrroline-5-carboxylate  (cytosol)
   Genes: 1578_._21_._peg_._2494

10. Acetyl-CoA:L-glutamate N-acetyltransferase, EC 2.3.1.1
   Acetyl-CoA + L-Glutamate → CoA + H+ + N-Acetyl-L-glutamate  (cytosol)
   Genes: 1578_._21_._peg_._1715

11. N2-Acetyl-L-ornithine:L-glutamate N-acetyltransferase, EC 2.3.1.35
   L-Glutamate + N-Acetylornithine ⇌ Ornithine + N-Acetyl-L-glutamate  (cytosol)
   Genes: 1578_._21_._peg_._1715

12. L-ornithine carboxy-lyase (putrescine-forming), EC 4.1.1.17
   Ornithine + H+ → CO2 + Putrescine  (cytosol)
   Genes: 1578_._21_._peg_._2712

13. Carbamoyl-phosphate:L-ornithine carbamoyltransferase, EC 2.1.3.3
   Ornithine + Carbamoylphosphate → Phosphate + H+ + Citrulline  (cytosol)
   Genes: 1578_._21_._peg_._1718

14. ATP:N-acetyl-L-glutamate 5-phosphotransferase, EC 2.7.2.8
   ATP + N-Acetyl-L-glutamate ⇌ ADP + n-acetylglutamyl-phosphate  (cytosol)
   Genes: 1578_._21_._peg_._1716 or 1578_._21_._peg_._1716

15. N-acetyl-L-glutamate-5-semialdehyde:NADP+ 5-oxidoreductase (phosphrylating), EC 1.2.1.38
   NADPH + H+ + n-acetylglutamyl-phosphate → NADP + Phosphate + 2-Acetamido-5-oxopentanoate  (cytosol)
   Genes: 1578_._21_._peg_._1714

16. 4-Guanidinobutanamide amidohydrolase, EC 3.5.1.4
   H2O + 4-Guanidinobutanamide → NH3 + 4-Guanidinobutanoate  (cytosol)
   Genes: 1578_._21_._peg_._435

17. L-Arginine amidinohydrolase, EC 3.5.3.1
   H2O + L-Arginine → Ornithine + Urea  (cytosol)
   Genes: 1578_._21_._peg_._2877

18. 4-aminobutanal:NAD+ 1-oxidoreductase, EC 1.2.1.-, 1.2.1.19, 1.2.1.3
   H2O + NAD + 4-Aminobutanal → NADH + 2 H+ + GABA  (cytosol)
   Genes: 1578_._21_._peg_._2607

19. rxn05126, EC 1.2.1.-
   H2O + NAD + gamma-glutamyl-gamma-butyraldehyde → NADH + 2 H+ + gamma-Glutamyl-GABA  (cytosol)
   Genes: 1578_._21_._peg_._2607